One subsystem of GEM_coregene_L_vaginalis_in_MRS (Wannesvb/2025_GEMS_syncom_vagina), a genome-scale metabolic model of Limosilactobacillus vaginalis: 73 reactions and 39 genes.
The model file names no subsystems; reactions are grouped by the subsystem or pathway that their identifiers have in BiGG, VMH, KEGG or MetaCyc, so a group may be only a fragment of its pathway.

- AMP + ATP ⇌ 2 ADP in the cytosol. Adenylate kinase (EC 2.7.4.3), encoded by GCF_030371965_1_ASM3037196v1_protein_faa_WP_278777665_1. Rhea 12973, 12974; KEGG R00127; MetaNetX MNXR95450.
- AMP + GTP ⇌ ADP + GDP in the cytosol. Adentylate kinase (GTP) (EC 2.7.4.10, 2.7.4.4), encoded by GCF_030371965_1_ASM3037196v1_protein_faa_WP_278777665_1 or GCF_947381825_1_I18_protein_faa_WP_003716538_1. Rhea 29863, 29864; MetaNetX MNXR95452.
- ATP → CAMP + Diphosphate in the cytosol. Adenylate cyclase (EC 4.6.1.1), no gene assigned. Rhea 15389, 15390; KEGG R00089; MetaNetX MNXR95444.
- CAMP + H2O → AMP + H+ in the cytosol. 3',5'-cyclic-nucleotide phosphodiesterase (EC 3.1.4.17, 3.1.4.53), encoded by GCF_009362935_1_ASM936293v1_protein_faa_WP_003717823_1. Rhea 25277, 25278; KEGG R00191; MetaNetX MNXR95886.
- ADPribose + H2O → AMP + 2 H+ + Alpha-D-Ribose 5-phosphate in the cytosol. ADPribose diphosphatase (EC 3.6.1.13), encoded by GCF_027156165_1_ASM2715616v1_protein_faa_WP_040530582_1 or GCF_905371805_1_SRR9217392_mag_bin_4_protein_faa_WP_278558004_1. MetaNetX MNXR95480.
- Adenine + 5-Phospho-alpha-D-ribose 1-diphosphate → AMP + Diphosphate in the cytosol. Adenine phosphoribosyltransferase (EC 2.4.2.7, 2.4.2.8), encoded by GCF_027156185_1_ASM2715618v1_protein_faa_WP_003716894_1 or GCF_905371805_1_SRR9217392_mag_bin_4_protein_faa_WP_278557271_1. Rhea 16609, 16610; KEGG R00190; MetaNetX MNXR95482.
- ATP + H2O + H+ → ITP + Ammonium in the cytosol. ATP amine hydrolysis (spontaneous) (EC 3.5.4.17, 3.5.4.18), spontaneous (no gene). Rhea 13037, 13038; KEGG R00088; MetaNetX MNXR96130.
- AMP + ITP ⇌ ADP + IDP in the cytosol. Adentylate kinase (ITP), encoded by GCF_030371965_1_ASM3037196v1_protein_faa_WP_278777665_1. Rhea 29867, 29868; MetaNetX MNXR95453.
- H2O + ITP → H+ + IMP + Diphosphate in the cytosol. Nucleoside triphosphate pyrophosphorylase (itp) (EC 3.6.1.-, 3.6.1.8, 3.6.1.9), encoded by GCF_025677785_1_ASM2567778v1_protein_faa_WP_003717741_1. Rhea 29399, 29400; KEGG R00720; MetaNetX MNXR102056.
- Cytosine + H2O + H+ → Ammonium + Uracil in the cytosol. Cytosine deaminase (EC 3.5.4.1), encoded by GCF_022456515_1_ASM2245651v1_protein_faa_WP_240410876_1 or GCF_027156165_1_ASM2715616v1_protein_faa_WP_003717546_1. Rhea 20605, 20606; KEGG R00974; MetaNetX MNXR96927.
- 5-Phospho-alpha-D-ribose 1-diphosphate + Uracil → Diphosphate + UMP in the cytosol. Uracil phosphoribosyltransferase (EC 2.4.2.9), encoded by GCF_000159435_1_ASM15943v1_protein_faa_WP_003716245_1 or GCF_027156755_1_ASM2715675v1_protein_faa_WP_003717658_1. Rhea 13017, 13018; KEGG R00966; MetaNetX MNXR105142.
- H2O + UMP → Phosphate + Uridine in the cytosol. 5'-nucleotidase (UMP) (EC 3.1.3.5), encoded by GCF_947381785_1_J29_protein_faa_WP_003716954_1 or GCF_958412415_1_ERR10960916_bin_4_MetaWRAP_v1_3_MAG_protein_faa_WP_040531383_1. Rhea 29359, 29360; KEGG R00963; MetaNetX MNXR102032.
- ATP + UMP ⇌ ADP + UDP in the cytosol. UMP kinase (EC 2.7.4.14, 2.7.4.22, 2.7.4.4), encoded by GCF_001435915_1_ASM143591v1_protein_faa_WP_003717016_1 or GCF_020743255_1_ASM2074325v1_protein_faa_WP_003716922_1. Rhea 24400, 24401; KEGG R00158; MetaNetX MNXR105118.
- ATP + CMP ⇌ ADP + CDP in the cytosol. Cytidylate kinase (CMP) (EC 2.7.4.14, 2.7.4.25), encoded by GCF_001435915_1_ASM143591v1_protein_faa_WP_003717016_1. Rhea 11600, 11601; KEGG R00512; MetaNetX MNXR97047.
- ATP + CDP ⇌ ADP + CTP in the cytosol. Nucleoside-diphosphate kinase (ATP:CDP) (EC 2.7.4.6), encoded by GCF_025311515_1_ASM2531151v1_protein_faa_WP_260964824_1 or GCF_027156215_1_ASM2715621v1_protein_faa_WP_040531153_1. Rhea 25237, 25238; KEGG R00570; MetaNetX MNXR101936.
- CTP + H2O → CDP + H+ + Phosphate in the cytosol. Nucleoside-triphosphatase (CTP) (EC 3.6.1.15, 3.6.1.5), encoded by GCF_001435915_1_ASM143591v1_protein_faa_WP_003717244_1. Rhea 29387, 29388; KEGG R00569; MetaNetX MNXR102045.
- CDP + H+ + Phosphoenolpyruvate → CTP + Pyruvate in the cytosol. Pyruvate kinase(4) (EC 2.7.1.40), encoded by GCF_027156215_1_ASM2715621v1_protein_faa_WP_040531153_1. KEGG R00572; MetaNetX MNXR103373.
- CTP + H2O → CMP + H+ + Diphosphate in the cytosol. Nucleoside triphosphate pyrophosphorylase (ctp) (EC 3.6.1.65, 3.6.1.8, 3.6.1.9), encoded by GCF_925282335_1_IM929_protein_faa_WP_040531457_1. Rhea 27762, 27763; KEGG R00515; MetaNetX MNXR102053.
- CTP + Reduced thioredoxin → DCTP + H2O + Oxidized thioredoxin in the cytosol. Ribonucleoside triphosphate reductase  CTP (EC 1.17.4.2), encoded by GCF_027156545_1_ASM2715654v1_protein_faa_WP_003717206_1 or GCF_027156755_1_ASM2715675v1_protein_faa_WP_003716447_1 or GCF_030372015_1_ASM3037201v1_protein_faa_WP_003717205_1. KEGG R02022; MetaNetX MNXR104076.
- ATP + DCDP ⇌ ADP + DCTP in the cytosol. Nucleoside-diphosphate kinase (ATP:dCDP) (EC 2.7.4.6), encoded by GCF_025311515_1_ASM2531151v1_protein_faa_WP_260964824_1. Rhea 27678, 27679; KEGG R02326; MetaNetX MNXR101939.
- DCTP + H2O → DCMP + H+ + Diphosphate in the cytosol. Nucleoside triphosphate pyrophosphorylase (dctp) (EC 3.6.1.12, 3.6.1.65, 3.6.1.9), encoded by GCF_925282335_1_IM929_protein_faa_WP_040531457_1. Rhea 22636, 22637; KEGG R01668; MetaNetX MNXR97203.
- ATP + DCMP ⇌ ADP + DCDP in the cytosol. Cytidylate kinase (dCMP) (EC 2.7.4.13, 2.7.4.14, 2.7.4.25), encoded by GCF_001435915_1_ASM143591v1_protein_faa_WP_003717016_1. Rhea 25094, 25095; KEGG R01665; MetaNetX MNXR97053.
- CDP + Reduced thioredoxin → DCDP + H2O + Oxidized thioredoxin in the cytosol. Ribonucleoside-diphosphate reductase (CDP) (EC 1.17.4.1), encoded by GCF_022756045_1_ASM2275604v1_protein_faa_WP_003717544_1 and GCF_030371915_1_ASM3037191v1_protein_faa_WP_003717543_1. KEGG R02024; MetaNetX MNXR104064.
- GTP + H2O + H+ → Ammonium + XTP in the cytosol. GTP amine hydrolysis (spontaneous), spontaneous (no gene). MetaNetX MNXR100459.
- H2O + XTP → H+ + Diphosphate + Xanthosine 5'-phosphate in the cytosol. Nucleoside triphosphate pyrophosphorylase (xtp) (EC 3.6.1.-, 3.6.1.66), encoded by GCF_025677785_1_ASM2567778v1_protein_faa_WP_003717741_1. Rhea 28610, 28611; KEGG R02720; MetaNetX MNXR102051.
- H2O + Inosine → Hypoxanthine + D-Ribose in the cytosol. Inosine hydrolase (EC 3.2.2.1, 3.2.2.2, 3.2.2.8), encoded by GCF_027156685_1_ASM2715668v1_protein_faa_WP_124031764_1. Rhea 16657, 16658; KEGG R01770; MetaNetX MNXR100844.
- Hypoxanthine + 5-Phospho-alpha-D-ribose 1-diphosphate → IMP + Diphosphate in the cytosol. Hypoxanthine phosphoribosyltransferase (Hypoxanthine) (EC 2.4.2.8), encoded by GCF_022456515_1_ASM2245651v1_protein_faa_WP_003717854_1. Rhea 17973, 17974; KEGG R01132; MetaNetX MNXR100752.
- Inosine + Phosphate ⇌ Hypoxanthine + Alpha-D-Ribose 1-phosphate in the cytosol. Purine-nucleoside phosphorylase (Inosine) (EC 2.4.2.1, 2.4.2.15), no gene assigned. Rhea 27646, 27647; KEGG R01863; MetaNetX MNXR103347.
- Deoxyinosine + Phosphate ⇌ 2-Deoxy-D-ribose 1-phosphate + Hypoxanthine in the cytosol. Purine-nucleoside phosphorylase (Deoxyinosine) (EC 2.4.2.1, 2.4.2.4), no gene assigned. Rhea 27750, 27751; KEGG R02748; MetaNetX MNXR103348.
- Deoxyguanosine + Phosphate ⇌ 2-Deoxy-D-ribose 1-phosphate + Guanine in the cytosol. Purine-nucleoside phosphorylase (Deoxyguanosine) (EC 2.4.2.1, 2.4.2.4), no gene assigned. Rhea 27738, 27739; KEGG R01969; MetaNetX MNXR103346.
- Phosphate + Thymidine ⇌ 2-Deoxy-D-ribose 1-phosphate + Thymine in the cytosol. Thymidine phosphorylase (EC 2.4.2.2, 2.4.2.4), no gene assigned. Rhea 16037, 16038; KEGG R01570; MetaNetX MNXR104887.
- Guanine + H2O + H+ → Ammonium + Xanthine in the cytosol. Guanine deaminase (EC 3.5.4.3), encoded by GCF_947381785_1_J29_protein_faa_WP_098045112_1. Rhea 14665, 14666; KEGG R01676; MetaNetX MNXR100464.
- 5-Phospho-alpha-D-ribose 1-diphosphate + Xanthine → Diphosphate + Xanthosine 5'-phosphate in the cytosol. Xanthine phosphoribosyltransferase (EC 2.4.2.22, 2.4.2.8), encoded by GCF_944325995_1_BRZ_HP_bin55_protein_faa_WP_273645071_1. Rhea 10800, 10801; KEGG R02142; MetaNetX MNXR105243.
- Guanine + 5-Phospho-alpha-D-ribose 1-diphosphate → GMP + Diphosphate in the cytosol. Guanine phosphoribosyltransferase (EC 2.4.2.22, 2.4.2.7, 2.4.2.8), encoded by GCF_022456515_1_ASM2245651v1_protein_faa_WP_003717854_1. Rhea 25424, 25425; KEGG R01229; MetaNetX MNXR100409.
- ATP + GMP ⇌ ADP + GDP in the cytosol. Guanylate kinase (GMP:ATP) (EC 2.7.4.8), encoded by GCF_027156105_1_ASM2715610v1_protein_faa_WP_040531401_1 or GCF_947381825_1_I18_protein_faa_WP_003716538_1. Rhea 20780, 20781; KEGG R00332; MetaNetX MNXR100144.
- Guanosine + Phosphate ⇌ Guanine + Alpha-D-Ribose 1-phosphate in the cytosol. Purine-nucleoside phosphorylase (Guanosine) (EC 2.4.2.1, 2.4.2.15), no gene assigned. Rhea 13233, 13234; KEGG R02147; MetaNetX MNXR103345.
- ATP + GDP ⇌ ADP + GTP in the cytosol. Nucleoside-diphosphate kinase (ATP:GDP) (EC 2.7.4.6), encoded by GCF_025311515_1_ASM2531151v1_protein_faa_WP_260964824_1 or GCF_027156215_1_ASM2715621v1_protein_faa_WP_040531153_1. Rhea 27686, 27687; KEGG R00330; MetaNetX MNXR96119.
- ATP + UDP ⇌ ADP + UTP in the cytosol. Nucleoside-diphosphate kinase (ATP:UDP) (EC 2.7.4.6), encoded by GCF_025311515_1_ASM2531151v1_protein_faa_WP_260964824_1. Rhea 25098, 25099; KEGG R00156; MetaNetX MNXR101935.
- H2O + UTP → H+ + Diphosphate + UMP in the cytosol. Nucleoside triphosphate pyrophosphorylase (utp) (EC 3.6.1.8, 3.6.1.9), encoded by GCF_925282335_1_IM929_protein_faa_WP_040531457_1. Rhea 29395, 29396; KEGG R00662; MetaNetX MNXR102055.
- Reduced thioredoxin + UTP → DUTP + H2O + Oxidized thioredoxin in the cytosol. Ribonucleoside triphosphate reductase  UTP (EC 1.17.4.2), encoded by GCF_027156545_1_ASM2715654v1_protein_faa_WP_003717206_1 or GCF_027156755_1_ASM2715675v1_protein_faa_WP_003716447_1 or GCF_030372015_1_ASM3037201v1_protein_faa_WP_003717205_1. KEGG R02023; MetaNetX MNXR104079.
- DUTP + H2O → DUMP + H+ + Diphosphate in the cytosol. DUTP diphosphatase (EC 3.6.1.-, 3.6.1.23, 3.6.1.9), encoded by GCF_027156125_1_ASM2715612v1_protein_faa_WP_124031489_1 or GCF_925282335_1_IM929_protein_faa_WP_040531457_1. Rhea 10248, 10249; KEGG R02100; MetaNetX MNXR97822.
- DUMP + H2O → Deoxyuridine + Phosphate in the cytosol. 5'-nucleotidase (dUMP) (EC 3.1.3.5, 3.1.3.89), encoded by GCF_947381785_1_J29_protein_faa_WP_003716954_1. Rhea 29355, 29356; KEGG R02102; MetaNetX MNXR102028.
- ATP + Deoxyuridine → ADP + DUMP + H+ in the cytosol. Deoxyuridine kinase (ATP:Deoxyuridine) (EC 2.7.1.145, 2.7.1.21), encoded by GCF_027156685_1_ASM2715668v1_protein_faa_WP_124031553_1. Rhea 28206, 28207; KEGG R02099; MetaNetX MNXR97817.
- DUMP + 5,10-Methylenetetrahydrofolate → 7,8-Dihydrofolate + DTMP in the cytosol. Thymidylate synthase (EC 2.1.1.45), encoded by GCF_027156605_1_ASM2715660v1_protein_faa_WP_003717024_1. Rhea 12104, 12105; KEGG R02101; MetaNetX MNXR104889.
- ATP + DTMP ⇌ ADP + DTDP in the cytosol. DTMP kinase (EC 2.7.4.12, 2.7.4.13, 2.7.4.9), encoded by GCF_022456515_1_ASM2245651v1_protein_faa_WP_098044899_1. Rhea 13517, 13518; KEGG R02094; MetaNetX MNXR97804.
- ATP + DTDP ⇌ ADP + DTTP in the cytosol. Nucleoside-diphosphate kinase (ATP:dTDP) (EC 2.7.4.6), encoded by GCF_025311515_1_ASM2531151v1_protein_faa_WP_260964824_1. Rhea 27682, 27683; KEGG R02093; MetaNetX MNXR101937.
- DTTP + H2O → DTMP + H+ + Diphosphate in the cytosol. Nucleoside triphosphate pyrophosphorylase (dttp) (EC 3.6.1.19, 3.6.1.9), encoded by GCF_925282335_1_IM929_protein_faa_WP_040531457_1. Rhea 28534, 28535; KEGG R11323; MetaNetX MNXR97809.
- DTMP + H2O → Phosphate + Thymidine in the cytosol. 5'-nucleotidase (dTMP) (EC 3.1.3.35, 3.1.3.5, 3.1.3.89), encoded by GCF_947381785_1_J29_protein_faa_WP_003716954_1. Rhea 11080, 11081; KEGG R01569; MetaNetX MNXR102035.
- ATP + Thymidine → ADP + DTMP + H+ in the cytosol. Thymidine kinase (ATP:thymidine) (EC 2.7.1.145, 2.7.1.21), encoded by GCF_027156685_1_ASM2715668v1_protein_faa_WP_124031553_1. Rhea 19129, 19130; KEGG R01567; MetaNetX MNXR104885.
- ATP + DUMP ⇌ ADP + DUDP in the cytosol. Uridylate kinase (dUMP) (EC 2.7.4.13, 2.7.4.4, 2.7.4.9), encoded by GCF_020743255_1_ASM2074325v1_protein_faa_WP_003716922_1 or GCF_022456515_1_ASM2245651v1_protein_faa_WP_098044899_1. Rhea 30655, 30656; KEGG R02098; MetaNetX MNXR105160.
- ATP + DUDP ⇌ ADP + DUTP in the cytosol. Nucleoside-diphosphate kinase (ATP:dUDP) (EC 2.7.4.6), encoded by GCF_025311515_1_ASM2531151v1_protein_faa_WP_260964824_1. Rhea 28582, 28583; KEGG R02331; MetaNetX MNXR101938.
- ATP + H+ + Nicotinate D-ribonucleotide ⇌ Deamino-NAD+ + Diphosphate in the cytosol. Nicotinate-nucleotide adenylyltransferase (EC 2.7.7.1, 2.7.7.18), encoded by GCF_030371915_1_ASM3037191v1_protein_faa_WP_143469709_1. Rhea 22860, 22861; KEGG R03005; MetaNetX MNXR101978.
- CMP + H2O → Cytidine + Phosphate in the cytosol. 5'-nucleotidase (CMP) (EC 3.1.3.5, 3.1.3.91), encoded by GCF_958412415_1_ERR10960916_bin_4_MetaWRAP_v1_3_MAG_protein_faa_WP_040531383_1. Rhea 29367, 29368; KEGG R00511; MetaNetX MNXR102034.
- AMP + H2O → Adenosine + Phosphate in the cytosol. 5'-nucleotidase (AMP) (EC 3.1.3.5), encoded by GCF_958412415_1_ERR10960916_bin_4_MetaWRAP_v1_3_MAG_protein_faa_WP_040531383_1. Rhea 29375, 29376; KEGG R00183; MetaNetX MNXR102037.
- GTP + H2O → GDP + H+ + Phosphate in the cytosol. Nucleoside-triphosphatase (GTP) (EC 3.6.1.15, 3.6.1.5, 3.6.5.1, 3.6.5.2, 3.6.5.3, 3.6.5.4, 3.6.5.5, 3.6.5.6), encoded by GCF_028607005_1_ASM2860700v1_protein_faa_WP_273645056_1 or GCF_934230155_1_ERR7745722_bin_6_protein_faa_WP_191911028_1 or (GCF_001435915_1_ASM143591v1_protein_faa_WP_003716883_1 and GCF_001435915_1_ASM143591v1_protein_faa_WP_003717244_1 and GCF_025311515_1_ASM2531151v1_protein_faa_WP_098044507_1 and GCF_028607005_1_ASM2860700v1_protein_faa_WP_273645056_1). Rhea 19669, 19670; KEGG R00335; MetaNetX MNXR102043.
- GTP + H2O → GMP + H+ + Diphosphate in the cytosol. Nucleoside triphosphate pyrophosphorylase (gtp) (EC 3.6.1.-, 3.6.1.8, 3.6.1.9), encoded by GCF_925282335_1_IM929_protein_faa_WP_040531457_1. Rhea 29391, 29392; KEGG R00426; MetaNetX MNXR102052.
- ATP + H2O → AMP + H+ + Diphosphate in the cytosol. Nucleoside triphosphate pyrophosphorylase (atp) (EC 3.6.1.8, 3.6.1.9), encoded by GCF_925282335_1_IM929_protein_faa_WP_040531457_1. Rhea 14245, 14246; KEGG R00087; MetaNetX MNXR102054.
- H+ + Phosphoenolpyruvate + UDP → Pyruvate + UTP in the cytosol. Pyruvate kinase(2) (EC 2.7.1.40), encoded by GCF_027156215_1_ASM2715621v1_protein_faa_WP_040531153_1. KEGG R00659; MetaNetX MNXR103372.
- GDP + H+ + Phosphoenolpyruvate → GTP + Pyruvate in the cytosol. Pyruvate kinase(3) (EC 2.7.1.40), encoded by GCF_027156215_1_ASM2715621v1_protein_faa_WP_040531153_1. Rhea 30295, 30296; KEGG R00430; MetaNetX MNXR100460.
- ADP + Reduced thioredoxin → DADP + H2O + Oxidized thioredoxin in the cytosol. Ribonucleoside-diphosphate reductase (ADP) (EC 1.17.4.1), encoded by GCF_022756045_1_ASM2275604v1_protein_faa_WP_003717544_1 and GCF_030371915_1_ASM3037191v1_protein_faa_WP_003717543_1. KEGG R02017; MetaNetX MNXR104060.
- ATP + DAMP ⇌ ADP + DADP in the cytosol. Deoxyadenylate kinase (EC 2.7.4.11, 2.7.4.13, 2.7.4.3), encoded by GCF_030371965_1_ASM3037196v1_protein_faa_WP_278777665_1. Rhea 23100, 23101; KEGG R01547; MetaNetX MNXR96117.
- ATP + DADP ⇌ ADP + DATP in the cytosol. Nucleoside-diphosphate kinase (ATP:dADP) (EC 2.7.4.6), encoded by GCF_025311515_1_ASM2531151v1_protein_faa_WP_260964824_1. Rhea 27674, 27675; KEGG R01137; MetaNetX MNXR101940.
- DATP + H2O + H+ → DITP(4-) + Ammonium in the cytosol. DATP amine hydrolysis (spontaneous), spontaneous (no gene). MetaNetX MNXR97174.
- DITP(4-) + H2O → DIMP C10H12N4O7P + H+ + Diphosphate in the cytosol. Nucleoside triphosphate pyrophosphorylase (ditp) (EC 3.6.1.-, 3.6.1.66), encoded by GCF_025677785_1_ASM2567778v1_protein_faa_WP_003717741_1. Rhea 28342, 28343; KEGG R03531; MetaNetX MNXR102050.
- DIMP C10H12N4O7P + H2O → Deoxyinosine + Phosphate in the cytosol. 5'-nucleotidase (dIMP), no gene assigned. Rhea 29383, 29384; MetaNetX MNXR102031.
- DATP + H2O → DAMP + H+ + Diphosphate in the cytosol. Nucleoside triphosphate pyrophosphorylase (datp) (EC 3.6.1.19, 3.6.1.9), encoded by GCF_925282335_1_IM929_protein_faa_WP_040531457_1. Rhea 28334, 28335; MetaNetX MNXR97173.
- GDP + Reduced thioredoxin → DGDP + H2O + Oxidized thioredoxin in the cytosol. Ribonucleoside-diphosphate reductase (GDP) (EC 1.17.4.1), encoded by GCF_022756045_1_ASM2275604v1_protein_faa_WP_003717544_1 and GCF_030371915_1_ASM3037191v1_protein_faa_WP_003717543_1. KEGG R02019; MetaNetX MNXR104062.
- ATP + DGMP ⇌ ADP + DGDP in the cytosol. Deoxyguanylate kinase (dGMP:ATP) (EC 2.7.4.12, 2.7.4.13, 2.7.4.8), encoded by GCF_947381825_1_I18_protein_faa_WP_003716538_1. Rhea 12697, 12698; KEGG R02090; MetaNetX MNXR97320.
- ATP + DGDP ⇌ ADP + DGTP in the cytosol. Nucleoside-diphosphate kinase (ATP:dGDP) (EC 2.7.4.6), encoded by GCF_025311515_1_ASM2531151v1_protein_faa_WP_260964824_1. Rhea 27690, 27691; KEGG R01857; MetaNetX MNXR96118.
- DGTP + H2O → DGMP + H+ + Diphosphate in the cytosol. Nucleoside triphosphate pyrophosphorylase (dgtp) (EC 3.6.1.-, 3.6.1.19, 3.6.1.9), encoded by GCF_925282335_1_IM929_protein_faa_WP_040531457_1. Rhea 28362, 28363; KEGG R01855; MetaNetX MNXR102049.
- Reduced thioredoxin + UDP → DUDP + H2O + Oxidized thioredoxin in the cytosol. Ribonucleoside-diphosphate reductase (UDP) (EC 1.17.4.1), encoded by GCF_022756045_1_ASM2275604v1_protein_faa_WP_003717544_1 and GCF_030371915_1_ASM3037191v1_protein_faa_WP_003717543_1. KEGG R02018; MetaNetX MNXR104066.
- ATP + Reduced thioredoxin → DATP + H2O + Oxidized thioredoxin in the cytosol. Ribonucleoside triphosphate reductase  ATP (EC 1.17.4.2), encoded by GCF_027156545_1_ASM2715654v1_protein_faa_WP_003717206_1 or GCF_027156755_1_ASM2715675v1_protein_faa_WP_003716447_1 or GCF_030372015_1_ASM3037201v1_protein_faa_WP_003717205_1. KEGG R02014; MetaNetX MNXR104070.
- GTP + Reduced thioredoxin → DGTP + H2O + Oxidized thioredoxin in the cytosol. Ribonucleoside triphosphate reductase  GTP (EC 1.17.4.2), encoded by GCF_027156545_1_ASM2715654v1_protein_faa_WP_003717206_1 or GCF_027156755_1_ASM2715675v1_protein_faa_WP_003716447_1 or GCF_030372015_1_ASM3037201v1_protein_faa_WP_003717205_1. KEGG R02020; MetaNetX MNXR104073.

Subsystem: Nucleotide Salvage Pathway